One subsystem of Pseudomonas_fluorescens_SBW25_SEED_model (auz107/DS_Lab), a genome-scale metabolic model of Pseudomonas fluorescens: 66 reactions and 53 genes.
The model file names no subsystems; reactions are grouped by the subsystem or pathway that their identifiers have in BiGG, VMH, KEGG or MetaCyc, so a group may be only a fragment of its pathway.

- Sulfate + ATP + H+ <=> PPi + APS in the cytosol_0. ATP:sulfate adenylyltransferase (EC 2.7.7.4), encoded by kb|g.392.peg.6153 or kb|g.392.peg.6008.
- ATP + APS <=> 3-phosphoadenylylsulfate + ADP in the cytosol_0. ATP:adenylylsulfate 3'-phosphotransferase (EC 2.7.1.25), encoded by kb|g.392.peg.1494 or kb|g.392.peg.6008.
- ATP + GTP <=> AMP + Guanosine 5'-triphosphate,3'-diphosphate in the cytosol_0. ATP:GTP 3'-pyrophosphotransferase (EC 2.7.6.5), encoded by kb|g.392.peg.5316 or kb|g.392.peg.4266.
- Guanosine 3',5'-bis(diphosphate) + H2O => PPi + GDP in the cytosol_0. Guanosine-3',5'-bis(diphosphate) 3'-pyrophosphohydrolase (EC 3.1.7.2), encoded by kb|g.392.peg.5316.
- ADP + trdrd => dADP + trdox + H2O in the cytosol_0. Ribonucleotide reductase: ADP (EC 1.17.4.1), encoded by kb|g.392.peg.4988 or kb|g.392.peg.2019 or kb|g.392.peg.4547.
- dADP + ATP <=> ADP + dATP in the cytosol_0. ATP:nucleoside-diphosphate phosphatransferase (EC 2.7.4.6), encoded by kb|g.392.peg.4505.
- ATP + dAMP <=> dADP + ADP in the cytosol_0. ATP:AMP phosphotransferase (EC 2.7.4.3), encoded by kb|g.392.peg.850.
- Allantoate + H2O <=> Ureidoglycolate + Urea in the cytosol_0. Allantoate amidinohydrolase (EC 3.5.3.4), encoded by kb|g.392.peg.3755.
- H2O + 2 H+ + Urea => 2 NH3 + CO2 in the cytosol_0. Urea amidohydrolase (EC 3.5.1.5), encoded by (kb|g.392.peg.6124 and kb|g.392.peg.6135 and kb|g.392.peg.6105 and kb|g.392.peg.6107) or (kb|g.392.peg.6058 and kb|g.392.peg.6020 and kb|g.392.peg.6023).
- H2O + 2 H+ + Ureidoglycolate => 2 NH3 + CO2 + Glyoxalate in the cytosol_0. Ureidoglycolate amidohydrolase (decarboxylating) (EC 3.5.3.19), encoded by kb|g.392.peg.3139.
- H2O + dAMP => H+ + Phosphate + Deoxyadenosine in the cytosol_0. 2'-Deoxyadenosine 5'-monophosphate phosphohydrolase (EC 3.1.3.5), encoded by kb|g.392.peg.1185.
- H2O + H+ + Deoxyadenosine => NH3 + Deoxyinosine in the cytosol_0. Deoxyadenosine aminohydrolase (EC 3.5.4.4), encoded by kb|g.392.peg.6002.
- Deoxyinosine + H+ + Phosphate <=> HYXN + deoxyribose-1-phosphate in the cytosol_0. Deoxyinosine:orthophosphate ribosyltransferase (EC 2.4.2.4), encoded by kb|g.392.peg.5455.
- PRPP + HYXN => PPi + IMP in the cytosol_0. IMP:pyrophosphate phosphoribosyltransferase (EC 2.4.2.8), encoded by kb|g.392.peg.930.
- H2O + IMP <=> FAICAR in the cytosol_0. IMP 1,2-hydrolase (decyclizing) (EC 3.5.4.10), encoded by kb|g.392.peg.6150 and kb|g.392.peg.6150.
- AICAR + 10-Formyltetrahydrofolate <=> Tetrahydrofolate + FAICAR in the cytosol_0. 10-Formyltetrahydrofolate:5'-phosphoribosyl-5-amino-4- (EC 2.1.2.3), encoded by kb|g.392.peg.6150 and kb|g.392.peg.6150.
- GAR + 10-Formyltetrahydrofolate <=> N-Formyl-GAR + H+ + Tetrahydrofolate in the cytosol_0. 10-Formyltetrahydrofolate:5'-phosphoribosylglycinamide (EC 2.1.2.2), encoded by kb|g.392.peg.4847.
- L-Glutamine + H2O + ATP + N-Formyl-GAR => L-Glutamate + H+ + Phosphate + 5'-Phosphoribosylformylglycinamidine + ADP in the cytosol_0. 5'-Phosphoribosylformylglycinamide:L-glutamine amido-ligase (EC 6.3.5.3), encoded by unknown gene and kb|g.392.peg.4730 and kb|g.392.peg.4730.
- ATP + 5'-Phosphoribosylformylglycinamidine <=> AIR + ADP + H+ + Phosphate in the cytosol_0. 2-(Formamido)-N1-(5-phosphoribosyl)acetamidine cyclo-ligase (EC 6.3.3.1), encoded by kb|g.392.peg.4967.
- NAD + H2O + IMP <=> NADH + H+ + XMP in the cytosol_0. IMP:NAD+ oxidoreductase (EC 1.1.1.205), encoded by kb|g.392.peg.1947 or kb|g.392.peg.4857.
- L-Glutamine + H2O + ATP + XMP => L-Glutamate + GMP + AMP + PPi + H+ in the cytosol_0. Xanthosine-5'-phosphate:L-glutamine amido-ligase (AMP-forming) (EC 6.3.5.2), encoded by kb|g.392.peg.4264.
- GMP + ATP <=> ADP + GDP in the cytosol_0. ATP:(d)GMP phosphotransferase (EC 2.7.4.8), encoded by kb|g.392.peg.1307 or kb|g.392.peg.5698.
- GMP + H2O => Guanosine + H+ + Phosphate in the cytosol_0. Guanosine 5'-monophosphate phosphohydrolase (EC 3.1.3.5), encoded by kb|g.392.peg.1185.
- Guanosine + H+ + Phosphate <=> Guanine + Ribose 1-phosphate in the cytosol_0. guanosine:orthophosphate ribosyltransferase (EC 2.4.2.15), encoded by kb|g.392.peg.5455.
- H+ + Deoxyguanosine + Phosphate <=> deoxyribose-1-phosphate + Guanine in the cytosol_0. Deoxyguanosine:orthophosphate ribosyltransferase (EC 2.4.2.4), encoded by kb|g.392.peg.5455.
- PRPP + Guanine => GMP + PPi in the cytosol_0. GMP:pyrophosphate phosphoribosyltransferase (EC 2.4.2.7), encoded by kb|g.392.peg.930.
- Guanosine + H2O <=> Guanine + D-Ribose in the cytosol_0. Guanosine ribohydrolase (EC 3.2.2.8), encoded by kb|g.392.peg.3744.
- H2O + Adenosine <=> Adenine + D-Ribose in the cytosol_0. Adenosine ribohydrolase (EC 3.2.2.8), encoded by kb|g.392.peg.3744.
- Inosine + H2O <=> HYXN + D-Ribose in the cytosol_0. Inosine ribohydrolase (EC 3.2.2.8), encoded by kb|g.392.peg.3744.
- Xanthosine + H2O <=> XAN + D-Ribose in the cytosol_0. Xanthosine ribohydrolase (EC 3.2.2.8), encoded by kb|g.392.peg.3744.
- Xanthosine + H+ + Phosphate <=> XAN + Ribose 1-phosphate in the cytosol_0. Xanthosine:orthophosphate ribosyltransferase (EC 2.4.2.1), encoded by kb|g.392.peg.5455.
- NAD + XAN + H2O => NADH + H+ + Urate in the cytosol_0. xanthine:NAD+ oxidoreductase (EC 1.1.1.204), encoded by (unknown gene and kb|g.392.peg.4639 and unknown gene) or kb|g.392.peg.4922 or kb|g.392.peg.4482.
- NAD + H2O + HYXN <=> NADH + XAN + H+ in the cytosol_0. Xanthine:NAD+ oxidoreductase (EC 1.1.1.204), encoded by kb|g.392.peg.4922 or kb|g.392.peg.4639 or kb|g.392.peg.4482.
- PRPP + XAN => PPi + XMP in the cytosol_0. XMP:pyrophosphate phosphoribosyltransferase (EC 2.4.2.22), encoded by kb|g.392.peg.930 or kb|g.392.peg.5909.
- H2O + XMP => Xanthosine + H+ + Phosphate in the cytosol_0. Xanthosine 5'-phosphate phosphohydrolase (EC 3.1.3.5), encoded by kb|g.392.peg.1185.
- H+ + Adenosine + Phosphate <=> Adenine + Ribose 1-phosphate in the cytosol_0. Adenosine:orthophosphate ribosyltransferase (EC 2.4.2.1), encoded by kb|g.392.peg.5455.
- AMP + H2O <=> Adenine + ribose-5-phosphate in the cytosol_0. AMP phosphoribohydrolase (EC 3.2.2.4), encoded by kb|g.392.peg.5624.
- PRPP + Adenine => AMP + PPi in the cytosol_0. AMP:pyrophosphate phosphoribosyltransferase (EC 2.4.2.7), encoded by kb|g.392.peg.4043.
- H+ + Phosphate + Deoxyadenosine <=> deoxyribose-1-phosphate + Adenine in the cytosol_0. Deoxyadenosine:orthophosphate ribosyltransferase (EC 2.4.2.4), encoded by kb|g.392.peg.5455.
- Inosine + H+ + Phosphate <=> HYXN + Ribose 1-phosphate in the cytosol_0. inosine:orthophosphate ribosyltransferase (EC 2.4.2.15), encoded by kb|g.392.peg.5455.
- H2O + H+ + Guanine => NH3 + XAN in the cytosol_0. Guanine aminohydrolase (EC 3.5.4.3), encoded by kb|g.392.peg.4120.
- L-Aspartate + GTP + IMP => Adenylosuccinate + 2 H+ + GDP + Phosphate in the cytosol_0. IMP:L-aspartate ligase (GDP-forming) (EC 6.3.4.4), encoded by kb|g.392.peg.5435.
- Adenylosuccinate <=> AMP + Fumarate in the cytosol_0. N6-(1,2-Dicarboxyethyl)AMP AMP-lyase (EC 4.3.2.2), encoded by kb|g.392.peg.3073.
- SAICAR <=> AICAR + Fumarate in the cytosol_0. 1-(5'-Phosphoribosyl)-5-amino-4-(N-succinocarboxamide)-imidazole (EC 4.3.2.2), encoded by kb|g.392.peg.3073.
- H2O + IMP => Inosine + H+ + Phosphate in the cytosol_0. Inosine 5'-monophosphate phosphohydrolase (EC 3.1.3.5), encoded by kb|g.392.peg.1185.
- L-Aspartate + 5'-Phosphoribosyl-4-carboxy-5-aminoimidazole + ATP => SAICAR + ADP + 2 H+ + Phosphate in the cytosol_0. 1-(5-Phosphoribosyl)-5-amino-4-carboxyimidazole:L-aspartate ligase (EC 6.3.2.6), encoded by kb|g.392.peg.546.
- H2O + AppppA => 2 ADP in the cytosol_0. P1,P4-Bis(5'-nucleosyl)-tetraphosphate nucleotidebisphosphohydrolase (EC 3.6.1.41), encoded by kb|g.392.peg.5897.
- ADPribose + H2O => AMP + ribose-5-phosphate in the cytosol_0. ADPribose ribophosphohydrolase (EC 3.6.1.13, 3.6.1.21), encoded by kb|g.392.peg.5383.
- ATP + IDP <=> ITP + ADP in the cytosol_0. ATP:nucleoside-diphosphate phosphatransferase (EC 2.7.4.6), encoded by kb|g.392.peg.4505.
- PRPP + L-Glutamine + H2O => L-Glutamate + PPi + 5-Phosphoribosylamine in the cytosol_0. 5-Phosphoribosylamine:pyrophosphate phosphoribosyltransferase (EC 2.4.2.14), encoded by kb|g.392.peg.3379.
- Glycine + ATP + 5-Phosphoribosylamine => GAR + ADP + H+ + Phosphate in the cytosol_0. 5-Phospho-D-ribosylamine:glycine ligase (ADP-forming) (EC 6.3.4.13), encoded by kb|g.392.peg.6118.
- AMP + ATP <=> 2 ADP in the cytosol_0. ATP:AMP phosphotransferase (EC 2.7.4.3), encoded by kb|g.392.peg.850.
- 5'-Phosphoribosyl-4-carboxy-5-aminoimidazole + H+ => AIR + CO2 in the cytosol_0. 1-(5-Phospho-D-ribosyl)-5-amino-4-imidazolecarboxylate carboxy-lyase (EC 4.1.1.21), encoded by kb|g.392.peg.5513 or kb|g.392.peg.5322.
- trdrd + GDP => trdox + dGDP + H2O in the cytosol_0. Ribonucleotide reductase: GDP (EC 1.17.4.1), encoded by kb|g.392.peg.4988 or kb|g.392.peg.2019 or kb|g.392.peg.4547.
- dGMP + ATP <=> dGDP + ADP in the cytosol_0. ATP:(d)GMP phosphotransferase (EC 2.7.4.8), encoded by kb|g.392.peg.1307 or kb|g.392.peg.5698.
- dGDP + ATP <=> dGTP + ADP in the cytosol_0. ATP:nucleoside-diphosphate phosphatransferase (EC 2.7.4.6), encoded by kb|g.392.peg.4505.
- H2O + dGTP <=> Triphosphate + H+ + Deoxyguanosine in the cytosol_0. dGTP triphosphohydrolase (EC 3.1.5.1), encoded by kb|g.392.peg.1181.
- ATP => PPi + cAMP in the cytosol_0. ATP pyrophosphate-lyase (cyclizing) (EC 4.6.1.1), encoded by kb|g.392.peg.5703 or kb|g.392.peg.5211.
- dGMP + H2O => H+ + Deoxyguanosine + Phosphate in the cytosol_0. 2'-Deoxyguanosine 5'-monophosphate phosphohydrolase (EC 3.1.3.5), encoded by kb|g.392.peg.1185.
- AMP + H2O => H+ + Adenosine + Phosphate in the cytosol_0. Adenosine 5'-monophosphate phosphohydrolase (EC 3.1.3.5), encoded by kb|g.392.peg.1185.
- H2O + H+ + Adenosine => NH3 + Inosine in the cytosol_0. Adenosine aminohydrolase (EC 3.5.4.4), encoded by kb|g.392.peg.6002.
- ATP + GDP <=> ADP + GTP in the cytosol_0. ATP:nucleoside-diphosphate phosphatransferase (EC 2.7.4.6), encoded by kb|g.392.peg.4505.
- NH3 + ATP + CO2 <=> Carbamoylphosphate + ADP + H+ in the cytosol_0. ATP:carbamate phosphotransferase (EC 2.7.2.2), encoded by kb|g.392.peg.4962.
- H2O + ATP => ADP + H+ + Phosphate in the cytosol_0. ATP phosphohydrolase (protein-secreting) (EC 3.6.3.50), encoded by unknown gene.
- 5-Hydroxy-2-oxo-4-ureido-2,5-dihydro-1H-imidazole-5-carboxylate + H+ => (R)-Allantoin + CO2 in the cytosol_0. rxn04457, encoded by unknown gene.
- 5-Hydroxy-2-oxo-4-ureido-2,5-dihydro-1H-imidazole-5-carboxylate + H+ => Allantoin + CO2 in the cytosol_0. rxn04456 (EC 4.1.1.-), encoded by unknown gene.

Genes: kb|g.392.peg.4967, kb|g.392.peg.5455, kb|g.392.peg.3139, kb|g.392.peg.6002, kb|g.392.peg.6153, kb|g.392.peg.6008, kb|g.392.peg.6150, kb|g.392.peg.930, kb|g.392.peg.4505, kb|g.392.peg.5316, kb|g.392.peg.4266, kb|g.392.peg.4988, kb|g.392.peg.2019, kb|g.392.peg.4547, kb|g.392.peg.3755, kb|g.392.peg.850, kb|g.392.peg.1185, kb|g.392.peg.1307, kb|g.392.peg.5698, kb|g.392.peg.3073, kb|g.392.peg.546, kb|g.392.peg.5897, kb|g.392.peg.4639, kb|g.392.peg.4922, kb|g.392.peg.4482, kb|g.392.peg.4730, kb|g.392.peg.3744, kb|g.392.peg.5383, kb|g.392.peg.4264, kb|g.392.peg.3379, kb|g.392.peg.1947, kb|g.392.peg.4857, kb|g.392.peg.5624, kb|g.392.peg.5513, kb|g.392.peg.5322, kb|g.392.peg.4043, kb|g.392.peg.5435, kb|g.392.peg.5703, kb|g.392.peg.5211, kb|g.392.peg.1494, kb|g.392.peg.4847, kb|g.392.peg.4120, kb|g.392.peg.1181, kb|g.392.peg.6118, kb|g.392.peg.5909, kb|g.392.peg.4962, kb|g.392.peg.6124, kb|g.392.peg.6135, kb|g.392.peg.6105, kb|g.392.peg.6107, kb|g.392.peg.6058, kb|g.392.peg.6020, kb|g.392.peg.6023

Subsystem: Purine metabolism